Folate Metabolism in Pseudomonas aeruginosa PAO1
Subsystem of pseudomodel (karthik1290/Metrec), a genome-scale metabolic model of Pseudomonas aeruginosa PAO1. It holds 9 reactions and 11 genes.

reaction | equation | compartment | EC | gene rule | PMID
ADCS: 4-amino-4-deoxychorismate synthase | L-Glutamine + Chorismate → L-Glutamate + 4-amino-4-deoxychorismate | cytoplasm or cytosol | 2.6.1.85 | pabB [PA1758] | -
DHFS: dihydrofolate synthase | L-Glutamate + ATP + Dihydropteroate → H+ + ADP + Phosphate + 7,8-Dihydrofolate | cytoplasm or cytosol | 6.3.2.12 | folC [PA3111] | -
DHFRi: dihydrofolate reductase (irreversible) | H+ + Nicotinamide adenine dinucleotide phosphate - reduced + 7,8-Dihydrofolate → Nicotinamide adenine dinucleotide phosphate + 5,6,7,8-Tetrahydrofolate | cytoplasm or cytosol | 1.5.1.3 | folA [PA0350] | -
ADCL: 4-aminobenzoate synthase | 4-amino-4-deoxychorismate → H+ + Pyruvate + 4-Aminobenzoate | cytoplasm or cytosol | 4.1.3.38 | pabC [PA2964] | -
DHPS3: dihydropteroate synthase | 4-Aminobenzoate + 2-Amino-4-hydroxy-6-hydroxymethyl-7,8-dihydropteridine diphosphate → Diphosphate + Dihydropteroate | cytoplasm or cytosol | 2.5.1.15 | folP [PA4750] | -
GTPCI: GTP cyclohydrolase I | H2O + GTP → H+ + 2-Amino-4-hydroxy-6-(erythro-1,2,3-trihydroxypropyl)dihydropteridine triphosphate + Formate | cytoplasm or cytosol | 3.5.4.16 | folE2 [PA1674] or folE1 [PA3438] | -
AKP1: alkaline phosphatase (Dihydroneopterin) | 3 H2O + 2-Amino-4-hydroxy-6-(erythro-1,2,3-trihydroxypropyl)dihydropteridine triphosphate → 2 H+ + 3 Phosphate + 2-Amino-4-hydroxy-6-(D-erythro-1,2,3-trihydroxypropyl)-7,8-dihydropteridine | cytoplasm or cytosol | 3.1.3.1 | phoA [PA3296] | -
DHNPA: dihydroneopterin aldolase | 2-Amino-4-hydroxy-6-(D-erythro-1,2,3-trihydroxypropyl)-7,8-dihydropteridine → Glycolaldehyde + 2-Amino-4-hydroxy-6-hydroxymethyl-7,8-dihydropteridine | cytoplasm or cytosol | 4.1.2.25 | folB [PA0582] | -
HPPK: 2-amino-4-hydroxy-6-hydroxymethyldihydropteridine diphosphokinase | ATP + 2-Amino-4-hydroxy-6-hydroxymethyl-7,8-dihydropteridine → H+ + AMP + 2-Amino-4-hydroxy-6-hydroxymethyl-7,8-dihydropteridine diphosphate | cytoplasm or cytosol | 2.7.6.3 | PA0583 or folK [PA4728] | -